2702.438 (emmamglass/bacterialvaginosis_interactions): Arginine and proline metabolism
Organism: Gardnerella vaginalis
13 reactions and 11 genes.
The model file names no subsystems; reactions are grouped by the subsystem or pathway that their identifiers have in BiGG, VMH, KEGG or MetaCyc, so a group may be only a fragment of its pathway.
The model names genes by KEGG entries, such as gvg:HMPREF0421_20704. These are probably homologs, not this organism's own genes.

1. HPROa, EC 1.5.1.2
   trans-4-Hydroxy-L-proline + NAD ⇌ 3-Hydroxy-L-1-pyrroline-5-carboxylate + NADH + 2 H+  (cytosol)
   Genes: gvg:HMPREF0421_20704

2. L-hydroxyproline dehydrogenase (NADP), EC 1.5.1.2
   NADP + trans-4-Hydroxy-L-proline ⇌ NADPH + 2 H+ + 3-Hydroxy-L-1-pyrroline-5-carboxylate  (cytosol)
   Genes: gvg:HMPREF0421_20704

3. rxn05124, EC 1.4.3.-, 1.4.3.M3
   gamma-L-Glutamylputrescine + H2O + O2 → gamma-glutamyl-gamma-butyraldehyde + H2O2 + NH3  (cytosol)
   Genes: bac:BamMC406_5161

4. L-erythro-4-Hydroxyglutamate:2-oxoglutarate aminotransferase, EC 2.6.1.1, 2.6.1.23
   (2S,4R)-2-amino-4-hydroxypentanedioate + 2-Oxoglutarate ⇌ (2R)-2-hydroxy-4-oxopentanedioate + L-Glutamate  (cytosol)
   Genes: gvh:HMPREF9231_1230

5. ATP-L-glutamate 5-phosphotransferase, EC 2.7.2.11
   ATP + L-Glutamate ⇌ ADP + L-Glutamyl 5-phosphate  (cytosol)
   Genes: gvh:HMPREF9231_1231

6. Glutamate-5-Semialdehyde Dehydrogenase, Glyoxysome, EC 1.2.1.41
   L-Glutamyl 5-phosphate + NADPH + H+ → L-Glutamate5-semialdehyde + NADP + Phosphate  (cytosol)
   Genes: gvh:HMPREF9231_0705

7. Ornithine Decarboxylase, EC 4.1.1.17
   Ornithine + H+ → CO2 + Putrescine  (cytosol)
   Genes: nsh:GXM_10276

8. Acetyl-Coa:Putrescine N-Acetyltransferase, EC 2.3.1.57
   Putrescine + Acetyl-CoA → N-Acetylputrescine + CoA + H+  (cytosol)
   Genes: frf:LO80_03075

9. 4-Guanidinobutanamide amidohydrolase, EC 3.5.1.4
   4-Guanidinobutanamide + H2O → 4-Guanidinobutanoate + NH3  (cytosol)
   Genes: vei:Veis_0353 or lagg:B0E33_10030

10. L-Ornithine Ammonia-Lyase (Cyclizing; L-Proline-Forming), EC 4.3.1.12
   Ornithine → L-Proline + NH3  (cytosol)
   Genes: car:cauri_1343

11. 1-pyrroline-5-carboxylate reductase, EC 1.5.1.2
   L-Proline + NADP ⇌ 1-Pyrroline-5-carboxylate + NADPH + 2 H+  (cytosol)
   Genes: gvg:HMPREF0421_20704

12. 1-pyrroline-5-carboxylate reductase, EC 1.5.1.2
   NAD + L-Proline ⇌ NADH + 2 H+ + 1-Pyrroline-5-carboxylate  (cytosol)
   Genes: gvg:HMPREF0421_20704

13. Proline Racemase, EC 5.1.1.4
   L-Proline → D-Proline  (cytosol)
   Genes: hdi:HDIA_0807

Genes: gvg:HMPREF0421_20704, bac:BamMC406_5161, gvh:HMPREF9231_1230, frf:LO80_03075, hdi:HDIA_0807, gvh:HMPREF9231_0705, gvh:HMPREF9231_1231, nsh:GXM_10276, vei:Veis_0353, lagg:B0E33_10030, car:cauri_1343